One subsystem of KBase model GCF_000217635.1, a genome-scale metabolic model of Buchnera aphidicola (Cinara tujafilina): 3 reactions.
The model file names no subsystems; reactions are grouped by the subsystem or pathway that their identifiers have in BiGG, VMH, KEGG or MetaCyc, so a group may be only a fragment of its pathway.

reaction | equation | compartment | EC | gene rule | PMID
protoporphyrinogen oxidase (anaerobic) | 3 Fumarate + ProtoporphyrinogenIX => 3 Succinate + Protoporphyrin | cytosol | 1.3.3.4 | - | -
thiazole phosphate synthesis | ATP + L-Tyrosine + L-Cysteine + 1-deoxy-D-xylulose5-phosphate => H2O + CO2 + PPi + AMP + L-Alanine + 2 H+ + 4-Methyl-5--2-phosphoethyl-thiazole + 4-Hydroxy-benzylalcohol | cytosol | - | - | -
2C-methyl-D-erythritol 2,4 cyclodiphosphate dehydratase | NADH + H+ + 2-C-methyl-D-erythritol2-4-cyclodiphosphate => H2O + NAD + 1-Hydroxy-2-methyl-2-butenyl 4-diphosphate | cytosol | - | - | -

Subsystem: Cofactor and Prosthetic Group Biosynthesis